One subsystem of ecModel_batch (SysBioChalmers/EnzymeConstrained_humanModels), a genome-scale metabolic model of Homo sapiens: 126 reactions and 2 genes.

1. HMR_3537
   cholesterol-ester pool -> 0.0001 cholesterol-ester-10,13,16,19-docosa + 0.0001 cholesterol-ester-10,13,16-docosa + 0.0001 cholesterol-ester-10-hepta + 0.0001 cholesterol-ester-11,14,17-eico + 0.0001 cholesterol-ester-11,14-eicosa + 0.0001 cholesterol-ester-11-docose + 0.0001 cholesterol-ester-11-eico + 0.0001 cholesterol-ester-12,15,18,21-tetracosa + 0.0001 cholesterol-ester-13,16,19-doco + 0.0001 cholesterol-ester-13,16-docosa + 0.0001 cholesterol-ester-13-docose + 0.0001 cholesterol-ester-13-eicose + 0.0001 cholesterol-ester-13-octade + 0.0001 cholesterol-ester-15-tetra + 0.0041 cholesterol-ester-4,7,10,13,16,19-doco + 0.0001 cholesterol-ester-4,7,10,13,16-docosa + 0.0071 cholesterol-ester-5,8,11,14,17-eico + 0.0001 cholesterol-ester-5,8,11-eico + 0.0001 cholesterol-ester-5-tetra + 0.0001 cholesterol-ester-6,9,12,15,18,21-tetra + 0.0001 cholesterol-ester-6,9,12,15,18-tetraco + 0.0001 cholesterol-ester-6,9,12,15-octa + 0.0001 cholesterol-ester-6,9-octa + 0.0001 cholesterol-ester-7,10,13,16,19-docosa + 0.0001 cholesterol-ester-7,10,13,16-docosa + 0.0406 cholesterol-ester-7-hexa + 0.0001 cholesterol-ester-7-octade + 0.0001 cholesterol-ester-7-tetrade + 0.0001 cholesterol-ester-8,11,14,17-eico + 0.0001 cholesterol-ester-8,11-eico + 0.0001 cholesterol-ester-9,12,15,18,21-tetra + 0.0001 cholesterol-ester-9,12,15,18-tetraco + 0.0001 cholesterol-ester-9-eicose + 0.0001 cholesterol-ester-9-heptade + 0.0001 cholesterol-ester-9-octa + 0.0001 cholesterol-ester-9-tetrade + 0.0518 cholesterol-ester-arach + 0.0001 cholesterol-ester-cis-vac + 0.005 cholesterol-ester-dihomo-gamma + 0.0001 cholesterol-ester-docosa + 0.0001 cholesterol-ester-eico + 0.0001 cholesterol-ester-gamma-lin + 0.0001 cholesterol-ester-heneico + 0.0001 cholesterol-ester-hepta + 0.0001 cholesterol-ester-hexacosa + 0.0001 cholesterol-ester-hexecose + 0.0001 cholesterol-ester-laur + 0.5254 cholesterol-ester-lin + 0.0061 cholesterol-ester-linolen + 0.0081 cholesterol-ester-myrist + 0.0001 cholesterol-ester-nanode + 0.1958 cholesterol-ester-ol + 0.138 cholesterol-ester-palm + 0.0001 cholesterol-ester-palmn + 0.0001 cholesterol-ester-penta + 0.0132 cholesterol-ester-stea + 0.0001 cholesterol-ester-tetraco + 0.0001 cholesterol-ester-trico + 0.0001 cholesterol-ester-tridec  (lysosome)

2. (No1)
   cholesterol-ester-4,7,10,13,16,19-doco [lysosome] + H2O [lysosome] + 6.7022e-07 prot_P38571 [extracellular] -> cholesterol [lysosome] + DHA [lysosome] + H+ [lysosome]
   Genes: LIPA

3. (No1)
   cholesterol-ester-5,8,11,14,17-eico [lysosome] + H2O [lysosome] + 6.7022e-07 prot_P38571 [extracellular] -> cholesterol [lysosome] + EPA [lysosome] + H+ [lysosome]
   Genes: LIPA

4. (No1)
   cholesterol-ester-7-hexa [lysosome] + H2O [lysosome] + 6.7022e-07 prot_P38571 [extracellular] -> 7-palmitoleic acid [lysosome] + cholesterol [lysosome] + H+ [lysosome]
   Genes: LIPA

5. (No1)
   cholesterol-ester-arach [lysosome] + H2O [lysosome] + 6.7022e-07 prot_P38571 [extracellular] -> arachidonate [lysosome] + cholesterol [lysosome] + H+ [lysosome]
   Genes: LIPA

6. (No1)
   cholesterol-ester-dihomo-gamma [lysosome] + H2O [lysosome] + 6.7022e-07 prot_P38571 [extracellular] -> cholesterol [lysosome] + dihomo-gamma-linolenate [lysosome] + H+ [lysosome]
   Genes: LIPA

7. (No1)
   cholesterol-ester-lin [lysosome] + H2O [lysosome] + 6.7022e-07 prot_P38571 [extracellular] -> cholesterol [lysosome] + H+ [lysosome] + linoleate [lysosome]
   Genes: LIPA

8. (No1)
   cholesterol-ester-linolen [lysosome] + H2O [lysosome] + 6.7022e-07 prot_P38571 [extracellular] -> cholesterol [lysosome] + H+ [lysosome] + linolenate [lysosome]
   Genes: LIPA

9. (No1)
   cholesterol-ester-myrist [lysosome] + H2O [lysosome] + 6.7022e-07 prot_P38571 [extracellular] -> cholesterol [lysosome] + H+ [lysosome] + myristic acid [lysosome]
   Genes: LIPA

10. (No1)
   cholesterol-ester-ol [lysosome] + H2O [lysosome] + 6.7022e-07 prot_P38571 [extracellular] -> cholesterol [lysosome] + H+ [lysosome] + oleate [lysosome]
   Genes: LIPA

11. (No1)
   cholesterol-ester-palm [lysosome] + H2O [lysosome] + 6.7022e-07 prot_P38571 [extracellular] -> cholesterol [lysosome] + H+ [lysosome] + palmitate [lysosome]
   Genes: LIPA

12. (No1)
   cholesterol-ester-stea [lysosome] + H2O [lysosome] + 6.7022e-07 prot_P38571 [extracellular] -> cholesterol [lysosome] + H+ [lysosome] + stearate [lysosome]
   Genes: LIPA

13. (No1)
   cholesterol [endoplasmic reticulum] + lauroyl-CoA [endoplasmic reticulum] + 2.69e-08 prot_P35610 [extracellular] -> cholesterol-ester-laur [endoplasmic reticulum] + CoA [endoplasmic reticulum]
   Genes: SOAT1

14. (No1)
   cholesterol-ester-laur [endoplasmic reticulum] + H2O [endoplasmic reticulum] + 6.7022e-07 prot_P38571 [extracellular] -> cholesterol [endoplasmic reticulum] + H+ [endoplasmic reticulum] + lauric acid [endoplasmic reticulum]
   Genes: LIPA

15. (No1)
   cholesterol [endoplasmic reticulum] + tridecanoyl-CoA [endoplasmic reticulum] + 2.69e-08 prot_P35610 [extracellular] -> cholesterol-ester-tridec [endoplasmic reticulum] + CoA [endoplasmic reticulum]
   Genes: SOAT1

16. (No1)
   cholesterol-ester-tridec [endoplasmic reticulum] + H2O [endoplasmic reticulum] + 6.7022e-07 prot_P38571 [extracellular] -> cholesterol [endoplasmic reticulum] + H+ [endoplasmic reticulum] + tridecylic acid [endoplasmic reticulum]
   Genes: LIPA

17. (No1)
   cholesterol [endoplasmic reticulum] + myristoyl-CoA [endoplasmic reticulum] + 2.69e-08 prot_P35610 [extracellular] -> cholesterol-ester-myrist [endoplasmic reticulum] + CoA [endoplasmic reticulum]
   Genes: SOAT1

18. (No1)
   cholesterol-ester-myrist [endoplasmic reticulum] + H2O [endoplasmic reticulum] + 6.7022e-07 prot_P38571 [extracellular] -> cholesterol [endoplasmic reticulum] + H+ [endoplasmic reticulum] + myristic acid [endoplasmic reticulum]
   Genes: LIPA

19. (No1)
   (9E)-tetradecenoyl-CoA [endoplasmic reticulum] + cholesterol [endoplasmic reticulum] + 2.69e-08 prot_P35610 [extracellular] -> cholesterol-ester-9-tetrade [endoplasmic reticulum] + CoA [endoplasmic reticulum]
   Genes: SOAT1

20. (No1)
   cholesterol-ester-9-tetrade [endoplasmic reticulum] + H2O [endoplasmic reticulum] + 6.7022e-07 prot_P38571 [extracellular] -> (9E)-tetradecenoic acid [endoplasmic reticulum] + cholesterol [endoplasmic reticulum] + H+ [endoplasmic reticulum]
   Genes: LIPA

21. (No1)
   (7Z)-tetradecenoyl-CoA [endoplasmic reticulum] + cholesterol [endoplasmic reticulum] + 2.69e-08 prot_P35610 [extracellular] -> cholesterol-ester-7-tetrade [endoplasmic reticulum] + CoA [endoplasmic reticulum]
   Genes: SOAT1

22. (No1)
   cholesterol-ester-7-tetrade [endoplasmic reticulum] + H2O [endoplasmic reticulum] + 6.7022e-07 prot_P38571 [extracellular] -> (7Z)-tetradecenoic acid [endoplasmic reticulum] + cholesterol [endoplasmic reticulum] + H+ [endoplasmic reticulum]
   Genes: LIPA

23. (No1)
   5-tetradecenoyl-CoA [endoplasmic reticulum] + cholesterol [endoplasmic reticulum] + 2.69e-08 prot_P35610 [extracellular] -> cholesterol-ester-5-tetra [endoplasmic reticulum] + CoA [endoplasmic reticulum]
   Genes: SOAT1

24. (No1)
   cholesterol-ester-5-tetra [endoplasmic reticulum] + H2O [endoplasmic reticulum] + 6.7022e-07 prot_P38571 [extracellular] -> cholesterol [endoplasmic reticulum] + H+ [endoplasmic reticulum] + physeteric acid [endoplasmic reticulum]
   Genes: LIPA

25. (No1)
   cholesterol [endoplasmic reticulum] + pentadecanoyl-CoA [endoplasmic reticulum] + 2.69e-08 prot_P35610 [extracellular] -> cholesterol-ester-penta [endoplasmic reticulum] + CoA [endoplasmic reticulum]
   Genes: SOAT1

26. (No1)
   cholesterol-ester-penta [endoplasmic reticulum] + H2O [endoplasmic reticulum] + 6.7022e-07 prot_P38571 [extracellular] -> cholesterol [endoplasmic reticulum] + H+ [endoplasmic reticulum] + pentadecylic acid [endoplasmic reticulum]
   Genes: LIPA

27. (No1)
   cholesterol [endoplasmic reticulum] + palmitoyl-CoA [endoplasmic reticulum] + 2.69e-08 prot_P35610 [extracellular] -> cholesterol-ester-palm [endoplasmic reticulum] + CoA [endoplasmic reticulum]
   Genes: SOAT1

28. (No1)
   cholesterol-ester-palm [endoplasmic reticulum] + H2O [endoplasmic reticulum] + 6.7022e-07 prot_P38571 [extracellular] -> cholesterol [endoplasmic reticulum] + H+ [endoplasmic reticulum] + palmitate [endoplasmic reticulum]
   Genes: LIPA

29. (No1)
   7-hexadecenoyl-CoA [endoplasmic reticulum] + cholesterol [endoplasmic reticulum] + 2.69e-08 prot_P35610 [extracellular] -> cholesterol-ester-7-hexa [endoplasmic reticulum] + CoA [endoplasmic reticulum]
   Genes: SOAT1

30. (No1)
   cholesterol-ester-7-hexa [endoplasmic reticulum] + H2O [endoplasmic reticulum] + 6.7022e-07 prot_P38571 [extracellular] -> 7-palmitoleic acid [endoplasmic reticulum] + cholesterol [endoplasmic reticulum] + H+ [endoplasmic reticulum]
   Genes: LIPA

31. (No1)
   cholesterol [endoplasmic reticulum] + palmitoleoyl-CoA [endoplasmic reticulum] + 2.69e-08 prot_P35610 [extracellular] -> cholesterol-ester-palmn [endoplasmic reticulum] + CoA [endoplasmic reticulum]
   Genes: SOAT1

32. (No1)
   cholesterol-ester-palmn [endoplasmic reticulum] + H2O [endoplasmic reticulum] + 6.7022e-07 prot_P38571 [extracellular] -> cholesterol [endoplasmic reticulum] + palmitolate [endoplasmic reticulum]
   Genes: LIPA

33. (No1)
   cholesterol [endoplasmic reticulum] + heptadecanoyl-CoA [endoplasmic reticulum] + 2.69e-08 prot_P35610 [extracellular] -> cholesterol-ester-hepta [endoplasmic reticulum] + CoA [endoplasmic reticulum]
   Genes: SOAT1

34. (No1)
   cholesterol-ester-hepta [endoplasmic reticulum] + H2O [endoplasmic reticulum] + 6.7022e-07 prot_P38571 [extracellular] -> cholesterol [endoplasmic reticulum] + H+ [endoplasmic reticulum] + margaric acid [endoplasmic reticulum]
   Genes: LIPA

35. (No1)
   (10Z)-heptadecenoyl-CoA [endoplasmic reticulum] + cholesterol [endoplasmic reticulum] + 2.69e-08 prot_P35610 [extracellular] -> cholesterol-ester-10-hepta [endoplasmic reticulum] + CoA [endoplasmic reticulum]
   Genes: SOAT1

36. (No1)
   cholesterol-ester-10-hepta [endoplasmic reticulum] + H2O [endoplasmic reticulum] + 6.7022e-07 prot_P38571 [extracellular] -> (10Z)-heptadecenoic acid [endoplasmic reticulum] + cholesterol [endoplasmic reticulum] + H+ [endoplasmic reticulum]
   Genes: LIPA

37. (No1)
   9-heptadecenoyl-CoA [endoplasmic reticulum] + cholesterol [endoplasmic reticulum] + 2.69e-08 prot_P35610 [extracellular] -> cholesterol-ester-9-heptade [endoplasmic reticulum] + CoA [endoplasmic reticulum]
   Genes: SOAT1

38. (No1)
   cholesterol-ester-9-heptade [endoplasmic reticulum] + H2O [endoplasmic reticulum] + 6.7022e-07 prot_P38571 [extracellular] -> 9-heptadecylenic acid [endoplasmic reticulum] + cholesterol [endoplasmic reticulum] + H+ [endoplasmic reticulum]
   Genes: LIPA

39. (No1)
   cholesterol [endoplasmic reticulum] + stearoyl-CoA [endoplasmic reticulum] + 2.69e-08 prot_P35610 [extracellular] -> cholesterol-ester-stea [endoplasmic reticulum] + CoA [endoplasmic reticulum]
   Genes: SOAT1

40. (No1)
   cholesterol-ester-stea [endoplasmic reticulum] + H2O [endoplasmic reticulum] + 6.7022e-07 prot_P38571 [extracellular] -> cholesterol [endoplasmic reticulum] + H+ [endoplasmic reticulum] + stearate [endoplasmic reticulum]
   Genes: LIPA

41. (No1)
   (13Z)-octadecenoyl-CoA [endoplasmic reticulum] + cholesterol [endoplasmic reticulum] + 2.69e-08 prot_P35610 [extracellular] -> cholesterol-ester-13-octade [endoplasmic reticulum] + CoA [endoplasmic reticulum]
   Genes: SOAT1

42. (No1)
   cholesterol-ester-13-octade [endoplasmic reticulum] + H2O [endoplasmic reticulum] + 6.7022e-07 prot_P38571 [extracellular] -> (13Z)-octadecenoic acid [endoplasmic reticulum] + cholesterol [endoplasmic reticulum] + H+ [endoplasmic reticulum]
   Genes: LIPA

43. (No1)
   cholesterol [endoplasmic reticulum] + cis-vaccenoyl-CoA [endoplasmic reticulum] + 2.69e-08 prot_P35610 [extracellular] -> cholesterol-ester-cis-vac [endoplasmic reticulum] + CoA [endoplasmic reticulum]
   Genes: SOAT1

44. (No1)
   cholesterol-ester-cis-vac [endoplasmic reticulum] + H2O [endoplasmic reticulum] + 6.7022e-07 prot_P38571 [extracellular] -> cholesterol [endoplasmic reticulum] + cis-vaccenic acid [endoplasmic reticulum] + H+ [endoplasmic reticulum]
   Genes: LIPA

45. (No1)
   cholesterol [endoplasmic reticulum] + oleoyl-CoA [endoplasmic reticulum] + 2.69e-08 prot_P35610 [extracellular] -> cholesterol-ester-ol [endoplasmic reticulum] + CoA [endoplasmic reticulum]
   Genes: SOAT1

46. (No1)
   cholesterol-ester-ol [endoplasmic reticulum] + H2O [endoplasmic reticulum] + 6.7022e-07 prot_P38571 [extracellular] -> cholesterol [endoplasmic reticulum] + H+ [endoplasmic reticulum] + oleate [endoplasmic reticulum]
   Genes: LIPA

47. (No1)
   (9E)-octadecenoyl-CoA [endoplasmic reticulum] + cholesterol [endoplasmic reticulum] + 2.69e-08 prot_P35610 [extracellular] -> cholesterol-ester-9-octa [endoplasmic reticulum] + CoA [endoplasmic reticulum]
   Genes: SOAT1

48. (No1)
   cholesterol-ester-9-octa [endoplasmic reticulum] + H2O [endoplasmic reticulum] + 6.7022e-07 prot_P38571 [extracellular] -> cholesterol [endoplasmic reticulum] + elaidate [endoplasmic reticulum] + H+ [endoplasmic reticulum]
   Genes: LIPA

49. (No1)
   (7Z)-octadecenoyl-CoA [endoplasmic reticulum] + cholesterol [endoplasmic reticulum] + 2.69e-08 prot_P35610 [extracellular] -> cholesterol-ester-7-octade [endoplasmic reticulum] + CoA [endoplasmic reticulum]
   Genes: SOAT1

50. (No1)
   (6Z,9Z)-octadecadienoyl-CoA [endoplasmic reticulum] + cholesterol [endoplasmic reticulum] + 2.69e-08 prot_P35610 [extracellular] -> cholesterol-ester-6,9-octa [endoplasmic reticulum] + CoA [endoplasmic reticulum]
   Genes: SOAT1

51. (No1)
   cholesterol-ester-6,9-octa [endoplasmic reticulum] + H2O [endoplasmic reticulum] + 6.7022e-07 prot_P38571 [extracellular] -> (6Z,9Z)-octadecadienoic acid [endoplasmic reticulum] + cholesterol [endoplasmic reticulum] + H+ [endoplasmic reticulum]
   Genes: LIPA

52. (No1)
   cholesterol [endoplasmic reticulum] + nonadecanoyl-CoA [endoplasmic reticulum] + 2.69e-08 prot_P35610 [extracellular] -> cholesterol-ester-nanode [endoplasmic reticulum] + CoA [endoplasmic reticulum]
   Genes: SOAT1

53. (No1)
   cholesterol-ester-nanode [endoplasmic reticulum] + H2O [endoplasmic reticulum] + 6.7022e-07 prot_P38571 [extracellular] -> cholesterol [endoplasmic reticulum] + H+ [endoplasmic reticulum] + nonadecylic acid [endoplasmic reticulum]
   Genes: LIPA

54. (No1)
   cholesterol [endoplasmic reticulum] + eicosanoyl-CoA [endoplasmic reticulum] + 2.69e-08 prot_P35610 [extracellular] -> cholesterol-ester-eico [endoplasmic reticulum] + CoA [endoplasmic reticulum]
   Genes: SOAT1

55. (No1)
   cholesterol-ester-eico [endoplasmic reticulum] + H2O [endoplasmic reticulum] + 6.7022e-07 prot_P38571 [extracellular] -> cholesterol [endoplasmic reticulum] + eicosanoate [endoplasmic reticulum] + H+ [endoplasmic reticulum]
   Genes: LIPA

56. (No1)
   (13Z)-eicosenoyl-CoA [endoplasmic reticulum] + cholesterol [endoplasmic reticulum] + 2.69e-08 prot_P35610 [extracellular] -> cholesterol-ester-13-eicose [endoplasmic reticulum] + CoA [endoplasmic reticulum]
   Genes: SOAT1

57. (No1)
   cholesterol-ester-13-eicose [endoplasmic reticulum] + H2O [endoplasmic reticulum] + 6.7022e-07 prot_P38571 [extracellular] -> (13Z)-eicosenoic acid [endoplasmic reticulum] + cholesterol [endoplasmic reticulum] + H+ [endoplasmic reticulum]
   Genes: LIPA

58. (No1)
   (11Z)-eicosenoyl-CoA [endoplasmic reticulum] + cholesterol [endoplasmic reticulum] + 2.69e-08 prot_P35610 [extracellular] -> cholesterol-ester-11-eico [endoplasmic reticulum] + CoA [endoplasmic reticulum]
   Genes: SOAT1

59. (No1)
   cholesterol-ester-11-eico [endoplasmic reticulum] + H2O [endoplasmic reticulum] + 6.7022e-07 prot_P38571 [extracellular] -> cholesterol [endoplasmic reticulum] + cis-gondoic acid [endoplasmic reticulum]
   Genes: LIPA

60. (No1)
   9-eicosenoyl-CoA [endoplasmic reticulum] + cholesterol [endoplasmic reticulum] + 2.69e-08 prot_P35610 [extracellular] -> cholesterol-ester-9-eicose [endoplasmic reticulum] + CoA [endoplasmic reticulum]
   Genes: SOAT1

61. (No1)
   cholesterol-ester-9-eicose [endoplasmic reticulum] + H2O [endoplasmic reticulum] + 6.7022e-07 prot_P38571 [extracellular] -> 9-eicosenoic acid [endoplasmic reticulum] + cholesterol [endoplasmic reticulum] + H+ [endoplasmic reticulum]
   Genes: LIPA

62. (No1)
   (8Z,11Z)-eicosadienoyl-CoA [endoplasmic reticulum] + cholesterol [endoplasmic reticulum] + 2.69e-08 prot_P35610 [extracellular] -> cholesterol-ester-8,11-eico [endoplasmic reticulum] + CoA [endoplasmic reticulum]
   Genes: SOAT1

63. (No1)
   cholesterol-ester-8,11-eico [endoplasmic reticulum] + H2O [endoplasmic reticulum] + 6.7022e-07 prot_P38571 [extracellular] -> 8,11-eicosadienoic acid [endoplasmic reticulum] + cholesterol [endoplasmic reticulum] + H+ [endoplasmic reticulum]
   Genes: LIPA

64. (No1)
   (5Z,8Z,11Z)-eicosatrienoyl-CoA [endoplasmic reticulum] + cholesterol [endoplasmic reticulum] + 2.69e-08 prot_P35610 [extracellular] -> cholesterol-ester-5,8,11-eico [endoplasmic reticulum] + CoA [endoplasmic reticulum]
   Genes: SOAT1

65. (No1)
   cholesterol-ester-5,8,11-eico [endoplasmic reticulum] + H2O [endoplasmic reticulum] + 6.7022e-07 prot_P38571 [extracellular] -> cholesterol [endoplasmic reticulum] + mead acid [endoplasmic reticulum]
   Genes: LIPA

66. (No1)
   cholesterol [endoplasmic reticulum] + heneicosanoyl-CoA [endoplasmic reticulum] + 2.69e-08 prot_P35610 [extracellular] -> cholesterol-ester-heneico [endoplasmic reticulum] + CoA [endoplasmic reticulum]
   Genes: SOAT1

67. (No1)
   cholesterol-ester-heneico [endoplasmic reticulum] + H2O [endoplasmic reticulum] + 6.7022e-07 prot_P38571 [extracellular] -> cholesterol [endoplasmic reticulum] + H+ [endoplasmic reticulum] + henicosanoic acid [endoplasmic reticulum]
   Genes: LIPA

68. (No1)
   cholesterol [endoplasmic reticulum] + docosanoyl-CoA [endoplasmic reticulum] + 2.69e-08 prot_P35610 [extracellular] -> cholesterol-ester-docosa [endoplasmic reticulum] + CoA [endoplasmic reticulum]
   Genes: SOAT1

69. (No1)
   cholesterol-ester-docosa [endoplasmic reticulum] + H2O [endoplasmic reticulum] + 6.7022e-07 prot_P38571 [extracellular] -> behenic acid [endoplasmic reticulum] + cholesterol [endoplasmic reticulum] + H+ [endoplasmic reticulum]
   Genes: LIPA

70. (No1)
   (13Z)-docosenoyl-CoA [endoplasmic reticulum] + cholesterol [endoplasmic reticulum] + 2.69e-08 prot_P35610 [extracellular] -> cholesterol-ester-13-docose [endoplasmic reticulum] + CoA [endoplasmic reticulum]
   Genes: SOAT1

71. (No1)
   cholesterol-ester-13-docose [endoplasmic reticulum] + H2O [endoplasmic reticulum] + 6.7022e-07 prot_P38571 [extracellular] -> cholesterol [endoplasmic reticulum] + cis-erucic acid [endoplasmic reticulum] + H+ [endoplasmic reticulum]
   Genes: LIPA

72. (No1)
   (11Z)-docosenoyl-CoA [endoplasmic reticulum] + cholesterol [endoplasmic reticulum] + 2.69e-08 prot_P35610 [extracellular] -> cholesterol-ester-11-docose [endoplasmic reticulum] + CoA [endoplasmic reticulum]
   Genes: SOAT1

73. (No1)
   cholesterol-ester-11-docose [endoplasmic reticulum] + H2O [endoplasmic reticulum] + 6.7022e-07 prot_P38571 [extracellular] -> cholesterol [endoplasmic reticulum] + cis-cetoleic acid [endoplasmic reticulum] + H+ [endoplasmic reticulum]
   Genes: LIPA

74. (No1)
   cholesterol [endoplasmic reticulum] + tricosanoyl-CoA [endoplasmic reticulum] + 2.69e-08 prot_P35610 [extracellular] -> cholesterol-ester-trico [endoplasmic reticulum] + CoA [endoplasmic reticulum]
   Genes: SOAT1

75. (No1)
   cholesterol-ester-trico [endoplasmic reticulum] + H2O [endoplasmic reticulum] + 6.7022e-07 prot_P38571 [extracellular] -> cholesterol [endoplasmic reticulum] + H+ [endoplasmic reticulum] + tricosanoic acid [endoplasmic reticulum]
   Genes: LIPA

76. (No1)
   cholesterol [endoplasmic reticulum] + tetracosanoyl-CoA [endoplasmic reticulum] + 2.69e-08 prot_P35610 [extracellular] -> cholesterol-ester-tetraco [endoplasmic reticulum] + CoA [endoplasmic reticulum]
   Genes: SOAT1

77. (No1)
   cholesterol-ester-tetraco [endoplasmic reticulum] + H2O [endoplasmic reticulum] + 6.7022e-07 prot_P38571 [extracellular] -> cholesterol [endoplasmic reticulum] + H+ [endoplasmic reticulum] + lignocerate [endoplasmic reticulum]
   Genes: LIPA

78. (No1)
   (15Z)-tetracosenoyl-CoA [endoplasmic reticulum] + cholesterol [endoplasmic reticulum] + 2.69e-08 prot_P35610 [extracellular] -> cholesterol-ester-15-tetra [endoplasmic reticulum] + CoA [endoplasmic reticulum]
   Genes: SOAT1

79. (No1)
   cholesterol-ester-15-tetra [endoplasmic reticulum] + H2O [endoplasmic reticulum] + 6.7022e-07 prot_P38571 [extracellular] -> cholesterol [endoplasmic reticulum] + H+ [endoplasmic reticulum] + nervonic acid [endoplasmic reticulum]
   Genes: LIPA

80. (No1)
   cholesterol [endoplasmic reticulum] + hexacosanoyl-CoA [endoplasmic reticulum] + 2.69e-08 prot_P35610 [extracellular] -> cholesterol-ester-hexacosa [endoplasmic reticulum] + CoA [endoplasmic reticulum]
   Genes: SOAT1

81. (No1)
   cholesterol-ester-hexacosa [endoplasmic reticulum] + H2O [endoplasmic reticulum] + 6.7022e-07 prot_P38571 [extracellular] -> cerotic acid [endoplasmic reticulum] + cholesterol [endoplasmic reticulum] + H+ [endoplasmic reticulum]
   Genes: LIPA

82. (No1)
   cholesterol [endoplasmic reticulum] + hexacosenoyl-CoA [endoplasmic reticulum] + 2.69e-08 prot_P35610 [extracellular] -> cholesterol-ester-hexecose [endoplasmic reticulum] + CoA [endoplasmic reticulum]
   Genes: SOAT1

83. (No1)
   cholesterol-ester-hexecose [endoplasmic reticulum] + H2O [endoplasmic reticulum] + 6.7022e-07 prot_P38571 [extracellular] -> cholesterol [endoplasmic reticulum] + H+ [endoplasmic reticulum] + ximenic acid [endoplasmic reticulum]
   Genes: LIPA

84. (No1)
   cholesterol [endoplasmic reticulum] + linolenoyl-CoA [endoplasmic reticulum] + 2.69e-08 prot_P35610 [extracellular] -> cholesterol-ester-linolen [endoplasmic reticulum] + CoA [endoplasmic reticulum]
   Genes: SOAT1

85. (No1)
   cholesterol-ester-linolen [endoplasmic reticulum] + H2O [endoplasmic reticulum] + 6.7022e-07 prot_P38571 [extracellular] -> cholesterol [endoplasmic reticulum] + H+ [endoplasmic reticulum] + linolenate [endoplasmic reticulum]
   Genes: LIPA

86. (No1)
   (6Z,9Z,12Z,15Z)-octadecatetraenoyl-CoA [endoplasmic reticulum] + cholesterol [endoplasmic reticulum] + 2.69e-08 prot_P35610 [extracellular] -> cholesterol-ester-6,9,12,15-octa [endoplasmic reticulum] + CoA [endoplasmic reticulum]
   Genes: SOAT1

87. (No1)
   cholesterol-ester-6,9,12,15-octa [endoplasmic reticulum] + H2O [endoplasmic reticulum] + 6.7022e-07 prot_P38571 [extracellular] -> cholesterol [endoplasmic reticulum] + H+ [endoplasmic reticulum] + stearidonic acid [endoplasmic reticulum]
   Genes: LIPA

88. (No1)
   (8Z,11Z,14Z,17Z)-eicosatetraenoyl-CoA [endoplasmic reticulum] + cholesterol [endoplasmic reticulum] + 2.69e-08 prot_P35610 [extracellular] -> cholesterol-ester-8,11,14,17-eico [endoplasmic reticulum] + CoA [endoplasmic reticulum]
   Genes: SOAT1

89. (No1)
   cholesterol-ester-8,11,14,17-eico [endoplasmic reticulum] + H2O [endoplasmic reticulum] + 6.7022e-07 prot_P38571 [extracellular] -> cholesterol [endoplasmic reticulum] + H+ [endoplasmic reticulum] + omega-3-arachidonic acid [endoplasmic reticulum]
   Genes: LIPA

90. (No1)
   (5Z,8Z,11Z,14Z,17Z)-eicosapentaenoyl-CoA [endoplasmic reticulum] + cholesterol [endoplasmic reticulum] + 2.69e-08 prot_P35610 [extracellular] -> cholesterol-ester-5,8,11,14,17-eico [endoplasmic reticulum] + CoA [endoplasmic reticulum]
   Genes: SOAT1

91. (No1)
   cholesterol-ester-5,8,11,14,17-eico [endoplasmic reticulum] + H2O [endoplasmic reticulum] + 6.7022e-07 prot_P38571 [extracellular] -> cholesterol [endoplasmic reticulum] + EPA [endoplasmic reticulum] + H+ [endoplasmic reticulum]
   Genes: LIPA

92. (No1)
   (7Z,10Z,13Z,16Z,19Z)-docosapentaenoyl-CoA [endoplasmic reticulum] + cholesterol [endoplasmic reticulum] + 2.69e-08 prot_P35610 [extracellular] -> cholesterol-ester-7,10,13,16,19-docosa [endoplasmic reticulum] + CoA [endoplasmic reticulum]
   Genes: SOAT1

93. (No1)
   cholesterol-ester-7,10,13,16,19-docosa [endoplasmic reticulum] + H2O [endoplasmic reticulum] + 6.7022e-07 prot_P38571 [extracellular] -> cholesterol [endoplasmic reticulum] + DPA [endoplasmic reticulum] + H+ [endoplasmic reticulum]
   Genes: LIPA

94. (No1)
   (9Z,12Z,15Z,18Z,21Z)-tetracosapentaenoyl-CoA [endoplasmic reticulum] + cholesterol [endoplasmic reticulum] + 2.69e-08 prot_P35610 [extracellular] -> cholesterol-ester-9,12,15,18,21-tetra [endoplasmic reticulum] + CoA [endoplasmic reticulum]
   Genes: SOAT1

95. (No1)
   cholesterol-ester-9,12,15,18,21-tetra [endoplasmic reticulum] + H2O [endoplasmic reticulum] + 6.7022e-07 prot_P38571 [extracellular] -> (9Z,12Z,15Z,18Z,21Z)-TPA [endoplasmic reticulum] + cholesterol [endoplasmic reticulum] + H+ [endoplasmic reticulum]
   Genes: LIPA

96. (No1)
   (6Z,9Z,12Z,15Z,18Z,21Z)-tetracosahexaenoyl-CoA [endoplasmic reticulum] + cholesterol [endoplasmic reticulum] + 2.69e-08 prot_P35610 [extracellular] -> cholesterol-ester-6,9,12,15,18,21-tetra [endoplasmic reticulum] + CoA [endoplasmic reticulum]
   Genes: SOAT1

97. (No1)
   cholesterol-ester-6,9,12,15,18,21-tetra [endoplasmic reticulum] + H2O [endoplasmic reticulum] + 6.7022e-07 prot_P38571 [extracellular] -> (6Z,9Z,12Z,15Z,18Z,21Z)-THA [endoplasmic reticulum] + cholesterol [endoplasmic reticulum] + H+ [endoplasmic reticulum]
   Genes: LIPA

98. (No1)
   (4Z,7Z,10Z,13Z,16Z,19Z)-docosahexaenoyl-CoA [endoplasmic reticulum] + cholesterol [endoplasmic reticulum] + 2.69e-08 prot_P35610 [extracellular] -> cholesterol-ester-4,7,10,13,16,19-doco [endoplasmic reticulum] + CoA [endoplasmic reticulum]
   Genes: SOAT1

99. (No1)
   cholesterol-ester-4,7,10,13,16,19-doco [endoplasmic reticulum] + H2O [endoplasmic reticulum] + 6.7022e-07 prot_P38571 [extracellular] -> cholesterol [endoplasmic reticulum] + DHA [endoplasmic reticulum] + H+ [endoplasmic reticulum]
   Genes: LIPA

100. (No1)
   (11Z,14Z,17Z)-eicosatrienoyl-CoA [endoplasmic reticulum] + cholesterol [endoplasmic reticulum] + 2.69e-08 prot_P35610 [extracellular] -> cholesterol-ester-11,14,17-eico [endoplasmic reticulum] + CoA [endoplasmic reticulum]
   Genes: SOAT1

101. (No1)
   cholesterol-ester-11,14,17-eico [endoplasmic reticulum] + H2O [endoplasmic reticulum] + 6.7022e-07 prot_P38571 [extracellular] -> (11Z,14Z,17Z)-eicosatrienoic acid [endoplasmic reticulum] + cholesterol [endoplasmic reticulum] + H+ [endoplasmic reticulum]
   Genes: LIPA

102. (No1)
   13,16,19-docosatrienoyl-CoA [endoplasmic reticulum] + cholesterol [endoplasmic reticulum] + 2.69e-08 prot_P35610 [extracellular] -> cholesterol-ester-13,16,19-doco [endoplasmic reticulum] + CoA [endoplasmic reticulum]
   Genes: SOAT1

103. (No1)
   cholesterol-ester-13,16,19-doco [endoplasmic reticulum] + H2O [endoplasmic reticulum] + 6.7022e-07 prot_P38571 [extracellular] -> 13,16,19-docosatrienoic acid [endoplasmic reticulum] + cholesterol [endoplasmic reticulum] + H+ [endoplasmic reticulum]
   Genes: LIPA

104. (No1)
   10,13,16,19-docosatetraenoyl-CoA [endoplasmic reticulum] + cholesterol [endoplasmic reticulum] + 2.69e-08 prot_P35610 [extracellular] -> cholesterol-ester-10,13,16,19-docosa [endoplasmic reticulum] + CoA [endoplasmic reticulum]
   Genes: SOAT1

105. (No1)
   12,15,18,21-tetracosatetraenoyl-CoA [endoplasmic reticulum] + cholesterol [endoplasmic reticulum] + 2.69e-08 prot_P35610 [extracellular] -> cholesterol-ester-12,15,18,21-tetracosa [endoplasmic reticulum] + CoA [endoplasmic reticulum]
   Genes: SOAT1

106. (No1)
   cholesterol [endoplasmic reticulum] + linoleoyl-CoA [endoplasmic reticulum] + 2.69e-08 prot_P35610 [extracellular] -> cholesterol-ester-lin [endoplasmic reticulum] + CoA [endoplasmic reticulum]
   Genes: SOAT1

107. (No1)
   cholesterol-ester-lin [endoplasmic reticulum] + H2O [endoplasmic reticulum] + 6.7022e-07 prot_P38571 [extracellular] -> cholesterol [endoplasmic reticulum] + H+ [endoplasmic reticulum] + linoleate [endoplasmic reticulum]
   Genes: LIPA

108. (No1)
   cholesterol [endoplasmic reticulum] + gamma-linolenoyl-CoA [endoplasmic reticulum] + 2.69e-08 prot_P35610 [extracellular] -> cholesterol-ester-gamma-lin [endoplasmic reticulum] + CoA [endoplasmic reticulum]
   Genes: SOAT1

109. (No1)
   cholesterol-ester-gamma-lin [endoplasmic reticulum] + H2O [endoplasmic reticulum] + 6.7022e-07 prot_P38571 [extracellular] -> cholesterol [endoplasmic reticulum] + gamma-linolenate [endoplasmic reticulum] + H+ [endoplasmic reticulum]
   Genes: LIPA

110. (No1)
   cholesterol [endoplasmic reticulum] + dihomo-gamma-linolenoyl-CoA [endoplasmic reticulum] + 2.69e-08 prot_P35610 [extracellular] -> cholesterol-ester-dihomo-gamma [endoplasmic reticulum] + CoA [endoplasmic reticulum]
   Genes: SOAT1

111. (No1)
   cholesterol-ester-dihomo-gamma [endoplasmic reticulum] + H2O [endoplasmic reticulum] + 6.7022e-07 prot_P38571 [extracellular] -> cholesterol [endoplasmic reticulum] + dihomo-gamma-linolenate [endoplasmic reticulum] + H+ [endoplasmic reticulum]
   Genes: LIPA

112. (No1)
   arachidonyl-CoA [endoplasmic reticulum] + cholesterol [endoplasmic reticulum] + 2.69e-08 prot_P35610 [extracellular] -> cholesterol-ester-arach [endoplasmic reticulum] + CoA [endoplasmic reticulum]
   Genes: SOAT1

113. (No1)
   cholesterol-ester-arach [endoplasmic reticulum] + H2O [endoplasmic reticulum] + 6.7022e-07 prot_P38571 [extracellular] -> arachidonate [endoplasmic reticulum] + cholesterol [endoplasmic reticulum] + H+ [endoplasmic reticulum]
   Genes: LIPA

114. (No1)
   (7Z,10Z,13Z,16Z)-docosatetraenoyl-CoA [endoplasmic reticulum] + cholesterol [endoplasmic reticulum] + 2.69e-08 prot_P35610 [extracellular] -> cholesterol-ester-7,10,13,16-docosa [endoplasmic reticulum] + CoA [endoplasmic reticulum]
   Genes: SOAT1

115. (No1)
   cholesterol-ester-7,10,13,16-docosa [endoplasmic reticulum] + H2O [endoplasmic reticulum] + 6.7022e-07 prot_P38571 [extracellular] -> adrenic acid [endoplasmic reticulum] + cholesterol [endoplasmic reticulum] + H+ [endoplasmic reticulum]
   Genes: LIPA

116. (No1)
   (9Z,12Z,15Z,18Z)-tetracosatetraenoyl-CoA [endoplasmic reticulum] + cholesterol [endoplasmic reticulum] + 2.69e-08 prot_P35610 [extracellular] -> cholesterol-ester-9,12,15,18-tetraco [endoplasmic reticulum] + CoA [endoplasmic reticulum]
   Genes: SOAT1

117. (No1)
   cholesterol-ester-9,12,15,18-tetraco [endoplasmic reticulum] + H2O [endoplasmic reticulum] + 6.7022e-07 prot_P38571 [extracellular] -> (9Z,12Z,15Z,18Z)-TTA [endoplasmic reticulum] + cholesterol [endoplasmic reticulum] + H+ [endoplasmic reticulum]
   Genes: LIPA

118. (No1)
   (6Z,9Z,12Z,15Z,18Z)-tetracosapentaenoyl-CoA [endoplasmic reticulum] + cholesterol [endoplasmic reticulum] + 2.69e-08 prot_P35610 [extracellular] -> cholesterol-ester-6,9,12,15,18-tetraco [endoplasmic reticulum] + CoA [endoplasmic reticulum]
   Genes: SOAT1

119. (No1)
   cholesterol-ester-6,9,12,15,18-tetraco [endoplasmic reticulum] + H2O [endoplasmic reticulum] + 6.7022e-07 prot_P38571 [extracellular] -> (6Z,9Z,12Z,15Z,18Z)-TPA [endoplasmic reticulum] + cholesterol [endoplasmic reticulum] + H+ [endoplasmic reticulum]
   Genes: LIPA

120. (No1)
   (4Z,7Z,10Z,13Z,16Z)-docosapentaenoyl-CoA [endoplasmic reticulum] + cholesterol [endoplasmic reticulum] + 2.69e-08 prot_P35610 [extracellular] -> cholesterol-ester-4,7,10,13,16-docosa [endoplasmic reticulum] + CoA [endoplasmic reticulum]
   Genes: SOAT1

121. (No1)
   cholesterol-ester-4,7,10,13,16-docosa [endoplasmic reticulum] + H2O [endoplasmic reticulum] + 6.7022e-07 prot_P38571 [extracellular] -> (4Z,7Z,10Z,13Z,16Z)-DPA [endoplasmic reticulum] + cholesterol [endoplasmic reticulum] + H+ [endoplasmic reticulum]
   Genes: LIPA

122. (No1)
   (11Z,14Z)-eicosadienoyl-CoA [endoplasmic reticulum] + cholesterol [endoplasmic reticulum] + 2.69e-08 prot_P35610 [extracellular] -> cholesterol-ester-11,14-eicosa [endoplasmic reticulum] + CoA [endoplasmic reticulum]
   Genes: SOAT1

123. (No1)
   cholesterol-ester-11,14-eicosa [endoplasmic reticulum] + H2O [endoplasmic reticulum] + 6.7022e-07 prot_P38571 [extracellular] -> (11Z,14Z)-eicosadienoic acid [endoplasmic reticulum] + cholesterol [endoplasmic reticulum] + H+ [endoplasmic reticulum]
   Genes: LIPA

124. (No1)
   (13Z,16Z)-docosadienoyl-CoA [endoplasmic reticulum] + cholesterol [endoplasmic reticulum] + 2.69e-08 prot_P35610 [extracellular] -> cholesterol-ester-13,16-docosa [endoplasmic reticulum] + CoA [endoplasmic reticulum]
   Genes: SOAT1

125. (No1)
   cholesterol-ester-13,16-docosa [endoplasmic reticulum] + H2O [endoplasmic reticulum] + 6.7022e-07 prot_P38571 [extracellular] -> (13Z,16Z)-docosadienoic acid [endoplasmic reticulum] + cholesterol [endoplasmic reticulum] + H+ [endoplasmic reticulum]
   Genes: LIPA

126. (No1)
   10,13,16-docosatrienoyl-CoA [endoplasmic reticulum] + cholesterol [endoplasmic reticulum] + 2.69e-08 prot_P35610 [extracellular] -> cholesterol-ester-10,13,16-docosa [endoplasmic reticulum] + CoA [endoplasmic reticulum]
   Genes: SOAT1

Subsystem: Formation and hydrolysis of cholesterol esters